A KEGG organism pathway
Organism: Peribacillus frigoritolerans (Prokaryotes > Bacteria > Bacilli > Peribacillus) (part 1 of 9)
Projected from a reference pathway through KEGG orthologs, so not all of it need apply to this organism.

## Reaction sequence 1
1. Acetyl-[acyl-carrier protein] + Malonyl-[acyl-carrier protein] <=> Acetoacetyl-[acp]. Acetyl-[acyl-carrier protein] + Malonyl-[acyl-carrier protein] <=> Acetoacetyl-[acp] + CO2 + Acyl-carrier protein (R04355, EC 2.3.1.179). Catalysed by 3-oxoacyl-[acyl-carrier-protein] synthase II: fabF (L8956_06495), fabF (L8956_15260).
2. Acetoacetyl-[acp] <=> (3R)-3-Hydroxybutanoyl-[acyl-carrier protein]. (3R)-3-Hydroxybutanoyl-[acyl-carrier protein] + NADP+ <=> Acetoacetyl-[acp] + NADPH + H+ (R04533, EC 1.1.1.100). Catalysed by 3-oxoacyl-[acyl-carrier protein] reductase: L8956_04565, L8956_07410, fabG (L8956_08235), L8956_08610, L8956_11565, L8956_14640, L8956_15195.
3. (3R)-3-Hydroxybutanoyl-[acyl-carrier protein] <=> But-2-enoyl-[acyl-carrier protein]. (3R)-3-Hydroxybutanoyl-[acyl-carrier protein] <=> But-2-enoyl-[acyl-carrier protein] + H2O (R04428, EC 4.2.1.59). Catalysed by 3-hydroxyacyl-[acyl-carrier-protein] dehydratase: fabZ (L8956_21045), fabZ (L8956_25485).
4. But-2-enoyl-[acyl-carrier protein] <=> Butyryl-[acp]. Butyryl-[acp] + NAD+ <=> But-2-enoyl-[acyl-carrier protein] + NADH + H+ (R04429, EC 1.3.1.9). Catalysed by enoyl-[acyl-carrier protein] reductase I: fabI (L8956_06605); enoyl-[acyl-carrier protein] reductase II: L8956_05500. Alternatively: Butyryl-[acp] + NADP+ <=> But-2-enoyl-[acyl-carrier protein] + NADPH + H+ (R04430, EC 1.3.1.10, 1.3.1.104). Catalysed by enoyl-[acyl-carrier protein] reductase I: fabI; enoyl-[acyl-carrier protein] reductase III: fabL (L8956_03850).
5. Butyryl-[acp] + Malonyl-[acyl-carrier protein] <=> 3-Oxohexanoyl-[acp]. Butyryl-[acp] + Malonyl-[acyl-carrier protein] <=> 3-Oxohexanoyl-[acp] + CO2 + Acyl-carrier protein (R04952, EC 2.3.1.179). Catalysed by 3-oxoacyl-[acyl-carrier-protein] synthase II: fabF.
6. 3-Oxohexanoyl-[acp] <=> (3R)-3-Hydroxyhexanoyl-[acyl-carrier protein]. (3R)-3-Hydroxyhexanoyl-[acyl-carrier protein] + NADP+ <=> 3-Oxohexanoyl-[acp] + NADPH + H+ (R04953, EC 1.1.1.100). Catalysed by 3-oxoacyl-[acyl-carrier protein] reductase: L8956_04565, L8956_07410, fabG, L8956_08610, L8956_11565, L8956_14640, L8956_15195.
7. (3R)-3-Hydroxyhexanoyl-[acyl-carrier protein] <=> trans-Hex-2-enoyl-[acp]. (3R)-3-Hydroxyhexanoyl-[acyl-carrier protein] <=> trans-Hex-2-enoyl-[acp] + H2O (R04954, EC 4.2.1.59). Catalysed by 3-hydroxyacyl-[acyl-carrier-protein] dehydratase: fabZ.
8. trans-Hex-2-enoyl-[acp] <=> Hexanoyl-[acp]. Hexanoyl-[acp] + NAD+ <=> trans-Hex-2-enoyl-[acp] + NADH + H+ (R04955, EC 1.3.1.9). Catalysed by enoyl-[acyl-carrier protein] reductase I: fabI; enoyl-[acyl-carrier protein] reductase II: L8956_05500. Alternatively: Hexanoyl-[acp] + NADP+ <=> trans-Hex-2-enoyl-[acp] + NADPH + H+ (R04956, EC 1.3.1.10, 1.3.1.104). Catalysed by enoyl-[acyl-carrier protein] reductase I: fabI; enoyl-[acyl-carrier protein] reductase III: fabL.
9. Hexanoyl-[acp] + Malonyl-[acyl-carrier protein] <=> 3-Oxooctanoyl-[acp]. Hexanoyl-[acp] + Malonyl-[acyl-carrier protein] <=> 3-Oxooctanoyl-[acp] + CO2 + Acyl-carrier protein (R04957, EC 2.3.1.179). Catalysed by 3-oxoacyl-[acyl-carrier-protein] synthase II: fabF.
10. 3-Oxooctanoyl-[acp] <=> (3R)-3-Hydroxyoctanoyl-[acyl-carrier protein]. (3R)-3-Hydroxyoctanoyl-[acyl-carrier protein] + NADP+ <=> 3-Oxooctanoyl-[acp] + NADPH + H+ (R04536, EC 1.1.1.100). Catalysed by 3-oxoacyl-[acyl-carrier protein] reductase: L8956_04565, L8956_07410, fabG, L8956_08610, L8956_11565, L8956_14640, L8956_15195.
11. (3R)-3-Hydroxyoctanoyl-[acyl-carrier protein] <=> trans-Oct-2-enoyl-[acp]. (3R)-3-Hydroxyoctanoyl-[acyl-carrier protein] <=> trans-Oct-2-enoyl-[acp] + H2O (R04537, EC 4.2.1.59). Catalysed by 3-hydroxyacyl-[acyl-carrier-protein] dehydratase: fabZ.
12. trans-Oct-2-enoyl-[acp] <=> Octanoyl-[acp]. Octanoyl-[acp] + NAD+ <=> trans-Oct-2-enoyl-[acp] + NADH + H+ (R04958, EC 1.3.1.9). Catalysed by enoyl-[acyl-carrier protein] reductase I: fabI; enoyl-[acyl-carrier protein] reductase II: L8956_05500. Alternatively: Octanoyl-[acp] + NADP+ <=> trans-Oct-2-enoyl-[acp] + NADPH + H+ (R04959, EC 1.3.1.10, 1.3.1.104). Catalysed by enoyl-[acyl-carrier protein] reductase I: fabI; enoyl-[acyl-carrier protein] reductase III: fabL.
13. Octanoyl-[acp] + Malonyl-[acyl-carrier protein] <=> 3-Oxodecanoyl-[acp]. Octanoyl-[acp] + Malonyl-[acyl-carrier protein] <=> 3-Oxodecanoyl-[acp] + CO2 + Acyl-carrier protein (R04960, EC 2.3.1.179). Catalysed by 3-oxoacyl-[acyl-carrier-protein] synthase II: fabF.
14. 3-Oxodecanoyl-[acp] <=> (3R)-3-Hydroxydecanoyl-[acyl-carrier protein]. (3R)-3-Hydroxydecanoyl-[acyl-carrier protein] + NADP+ <=> 3-Oxodecanoyl-[acp] + NADPH (R04534, EC 1.1.1.100). Catalysed by 3-oxoacyl-[acyl-carrier protein] reductase: L8956_04565, L8956_07410, fabG, L8956_08610, L8956_11565, L8956_14640, L8956_15195.
15. (3R)-3-Hydroxydecanoyl-[acyl-carrier protein] <=> trans-Dec-2-enoyl-[acp]. (3R)-3-Hydroxydecanoyl-[acyl-carrier protein] <=> trans-Dec-2-enoyl-[acp] + H2O (R04535, EC 4.2.1.59). Catalysed by 3-hydroxyacyl-[acyl-carrier-protein] dehydratase: fabZ.
16. trans-Dec-2-enoyl-[acp] <=> Decanoyl-[acp]. Decanoyl-[acp] + NAD+ <=> trans-Dec-2-enoyl-[acp] + NADH + H+ (R04961, EC 1.3.1.9). Catalysed by enoyl-[acyl-carrier protein] reductase I: fabI; enoyl-[acyl-carrier protein] reductase II: L8956_05500. Alternatively: Decanoyl-[acp] + NADP+ <=> trans-Dec-2-enoyl-[acp] + NADPH + H+ (R04962, EC 1.3.1.10, 1.3.1.104). Catalysed by enoyl-[acyl-carrier protein] reductase I: fabI; enoyl-[acyl-carrier protein] reductase III: fabL.
17. Decanoyl-[acp] + Malonyl-[acyl-carrier protein] <=> 3-Oxododecanoyl-[acp]. Decanoyl-[acp] + Malonyl-[acyl-carrier protein] <=> 3-Oxododecanoyl-[acp] + CO2 + Acyl-carrier protein (R04963, EC 2.3.1.179). Catalysed by 3-oxoacyl-[acyl-carrier-protein] synthase II: fabF.
18. 3-Oxododecanoyl-[acp] <=> (3R)-3-Hydroxydodecanoyl-[acyl-carrier protein]. (3R)-3-Hydroxydodecanoyl-[acyl-carrier protein] + NADP+ <=> 3-Oxododecanoyl-[acp] + NADPH + H+ (R04964, EC 1.1.1.100). Catalysed by 3-oxoacyl-[acyl-carrier protein] reductase: L8956_04565, L8956_07410, fabG, L8956_08610, L8956_11565, L8956_14640, L8956_15195.
19. (3R)-3-Hydroxydodecanoyl-[acyl-carrier protein] <=> trans-Dodec-2-enoyl-[acp]. (3R)-3-Hydroxydodecanoyl-[acyl-carrier protein] <=> trans-Dodec-2-enoyl-[acp] + H2O (R04965, EC 4.2.1.59). Catalysed by 3-hydroxyacyl-[acyl-carrier-protein] dehydratase: fabZ.
20. trans-Dodec-2-enoyl-[acp] <=> Dodecanoyl-[acyl-carrier protein]. Dodecanoyl-[acyl-carrier protein] + NAD+ <=> trans-Dodec-2-enoyl-[acp] + NADH + H+ (R04724, EC 1.3.1.9). Catalysed by enoyl-[acyl-carrier protein] reductase I: fabI; enoyl-[acyl-carrier protein] reductase II: L8956_05500. Alternatively: Dodecanoyl-[acyl-carrier protein] + NADP+ <=> trans-Dodec-2-enoyl-[acp] + NADPH + H+ (R04725, EC 1.3.1.10, 1.3.1.104). Catalysed by enoyl-[acyl-carrier protein] reductase I: fabI; enoyl-[acyl-carrier protein] reductase III: fabL.
21. Dodecanoyl-[acyl-carrier protein] + Malonyl-[acyl-carrier protein] <=> 3-Oxotetradecanoyl-[acp]. Dodecanoyl-[acyl-carrier protein] + Malonyl-[acyl-carrier protein] <=> 3-Oxotetradecanoyl-[acp] + CO2 + Acyl-carrier protein (R04726, EC 2.3.1.179). Catalysed by 3-oxoacyl-[acyl-carrier-protein] synthase II: fabF.
22. 3-Oxotetradecanoyl-[acp] <=> (3R)-3-Hydroxytetradecanoyl-[acyl-carrier protein]. (3R)-3-Hydroxytetradecanoyl-[acyl-carrier protein] + NADP+ <=> 3-Oxotetradecanoyl-[acp] + NADPH + H+ (R04566, EC 1.1.1.100). Catalysed by 3-oxoacyl-[acyl-carrier protein] reductase: L8956_04565, L8956_07410, fabG, L8956_08610, L8956_11565, L8956_14640, L8956_15195.
23. (3R)-3-Hydroxytetradecanoyl-[acyl-carrier protein] <=> trans-Tetradec-2-enoyl-[acp]. (3R)-3-Hydroxytetradecanoyl-[acyl-carrier protein] <=> trans-Tetradec-2-enoyl-[acp] + H2O (R04568, EC 4.2.1.59). Catalysed by 3-hydroxyacyl-[acyl-carrier-protein] dehydratase: fabZ.
24. trans-Tetradec-2-enoyl-[acp] <=> Tetradecanoyl-[acp]. Tetradecanoyl-[acp] + NAD+ <=> trans-Tetradec-2-enoyl-[acp] + NADH + H+ (R04966, EC 1.3.1.9). Catalysed by enoyl-[acyl-carrier protein] reductase I: fabI; enoyl-[acyl-carrier protein] reductase II: L8956_05500. Alternatively: Tetradecanoyl-[acp] + NADP+ <=> trans-Tetradec-2-enoyl-[acp] + NADPH + H+ (R04967, EC 1.3.1.10, 1.3.1.104). Catalysed by enoyl-[acyl-carrier protein] reductase I: fabI; enoyl-[acyl-carrier protein] reductase III: fabL.
25. Tetradecanoyl-[acp] + Malonyl-[acyl-carrier protein] <=> 3-Oxohexadecanoyl-[acp]. Tetradecanoyl-[acp] + Malonyl-[acyl-carrier protein] <=> 3-Oxohexadecanoyl-[acp] + CO2 + Acyl-carrier protein (R04968, EC 2.3.1.179). Catalysed by 3-oxoacyl-[acyl-carrier-protein] synthase II: fabF.
26. 3-Oxohexadecanoyl-[acp] <=> (3R)-3-Hydroxypalmitoyl-[acyl-carrier protein]. (3R)-3-Hydroxypalmitoyl-[acyl-carrier protein] + NADP+ <=> 3-Oxohexadecanoyl-[acp] + NADPH + H+ (R04543, EC 1.1.1.100). Catalysed by 3-oxoacyl-[acyl-carrier protein] reductase: L8956_04565, L8956_07410, fabG, L8956_08610, L8956_11565, L8956_14640, L8956_15195.
27. (3R)-3-Hydroxypalmitoyl-[acyl-carrier protein] <=> trans-Hexadec-2-enoyl-[acp]. (3R)-3-Hydroxypalmitoyl-[acyl-carrier protein] <=> trans-Hexadec-2-enoyl-[acp] + H2O (R04544, EC 4.2.1.59). Catalysed by 3-hydroxyacyl-[acyl-carrier-protein] dehydratase: fabZ.
28. trans-Hexadec-2-enoyl-[acp] <=> Hexadecanoyl-[acp]. Hexadecanoyl-[acp] + NAD+ <=> trans-Hexadec-2-enoyl-[acp] + NADH + H+ (R04969, EC 1.3.1.9). Catalysed by enoyl-[acyl-carrier protein] reductase I: fabI; enoyl-[acyl-carrier protein] reductase II: L8956_05500. Alternatively: Hexadecanoyl-[acp] + NADP+ <=> trans-Hexadec-2-enoyl-[acp] + NADPH + H+ (R04970, EC 1.3.1.10, 1.3.1.104). Catalysed by enoyl-[acyl-carrier protein] reductase I: fabI; enoyl-[acyl-carrier protein] reductase III: fabL.

## Reaction sequence 2
1. Palmitoyl-CoA <=> trans-Hexadec-2-enoyl-CoA. Palmitoyl-CoA + FAD <=> trans-Hexadec-2-enoyl-CoA + FADH2 (R01279, EC 1.3.8.7). Catalysed by acyl-CoA dehydrogenase: L8956_03785, L8956_07240, L8956_11560, L8956_12970.
2. trans-Hexadec-2-enoyl-CoA <=> (S)-3-Hydroxyhexadecanoyl-CoA. (S)-3-Hydroxyhexadecanoyl-CoA <=> trans-Hexadec-2-enoyl-CoA + H2O (R04738, EC 4.2.1.17). Catalysed by enoyl-CoA hydratase: L8956_05460; enoyl-CoA hydratase: L8956_18520.
3. (S)-3-Hydroxyhexadecanoyl-CoA <=> 3-Oxopalmitoyl-CoA. (S)-3-Hydroxyhexadecanoyl-CoA + NAD+ <=> 3-Oxopalmitoyl-CoA + NADH + H+ (R04737, EC 1.1.1.35). Catalysed by 3-hydroxyacyl-CoA dehydrogenase: L8956_24640.
4. 3-Oxopalmitoyl-CoA <=> Tetradecanoyl-CoA + Acetyl-CoA. Tetradecanoyl-CoA + Acetyl-CoA <=> CoA + 3-Oxopalmitoyl-CoA (R03991, EC 2.3.1.16). Catalysed by acetyl-CoA acyltransferase: L8956_03790, L8956_24635.
5. Tetradecanoyl-CoA <=> trans-Tetradec-2-enoyl-CoA. Tetradecanoyl-CoA + FAD <=> trans-Tetradec-2-enoyl-CoA + FADH2 (R03990, EC 1.3.8.7). Catalysed by acyl-CoA dehydrogenase: L8956_03785, L8956_07240, L8956_11560, L8956_12970.
6. trans-Tetradec-2-enoyl-CoA <=> (S)-3-Hydroxytetradecanoyl-CoA. (S)-3-Hydroxytetradecanoyl-CoA <=> trans-Tetradec-2-enoyl-CoA + H2O (R04740, EC 4.2.1.17). Catalysed by enoyl-CoA hydratase: L8956_05460; enoyl-CoA hydratase: L8956_18520.
7. (S)-3-Hydroxytetradecanoyl-CoA <=> 3-Oxotetradecanoyl-CoA. (S)-3-Hydroxytetradecanoyl-CoA + NAD+ <=> 3-Oxotetradecanoyl-CoA + NADH (R04739, EC 1.1.1.35). Catalysed by 3-hydroxyacyl-CoA dehydrogenase: L8956_24640.
8. 3-Oxotetradecanoyl-CoA <=> Lauroyl-CoA + Acetyl-CoA. Lauroyl-CoA + Acetyl-CoA <=> CoA + 3-Oxotetradecanoyl-CoA (R03858, EC 2.3.1.16). Catalysed by acetyl-CoA acyltransferase: L8956_03790, L8956_24635.
9. Lauroyl-CoA <=> 2-trans-Dodecenoyl-CoA. Lauroyl-CoA + FAD <=> 2-trans-Dodecenoyl-CoA + FADH2 (R03857, EC 1.3.8.7). Catalysed by acyl-CoA dehydrogenase: L8956_03785, L8956_07240, L8956_11560, L8956_12970.
10. 2-trans-Dodecenoyl-CoA <=> (S)-3-Hydroxydodecanoyl-CoA. (S)-3-Hydroxydodecanoyl-CoA <=> 2-trans-Dodecenoyl-CoA + H2O (R04170, EC 4.2.1.17). Catalysed by enoyl-CoA hydratase: L8956_05460; enoyl-CoA hydratase: L8956_18520.
11. (S)-3-Hydroxydodecanoyl-CoA <=> 3-Oxododecanoyl-CoA. (S)-3-Hydroxydodecanoyl-CoA + NAD+ <=> 3-Oxododecanoyl-CoA + NADH + H+ (R04741, EC 1.1.1.35). Catalysed by 3-hydroxyacyl-CoA dehydrogenase: L8956_24640.
12. 3-Oxododecanoyl-CoA <=> Decanoyl-CoA + Acetyl-CoA. Decanoyl-CoA + Acetyl-CoA <=> CoA + 3-Oxododecanoyl-CoA (R04742, EC 2.3.1.16). Catalysed by acetyl-CoA acyltransferase: L8956_03790, L8956_24635.
13. Decanoyl-CoA <=> trans-Dec-2-enoyl-CoA. Decanoyl-CoA + FAD <=> trans-Dec-2-enoyl-CoA + FADH2 (R04754, EC 1.3.8.7). Catalysed by acyl-CoA dehydrogenase: L8956_03785, L8956_07240, L8956_11560, L8956_12970.
14. trans-Dec-2-enoyl-CoA <=> (S)-Hydroxydecanoyl-CoA. (S)-Hydroxydecanoyl-CoA <=> trans-Dec-2-enoyl-CoA + H2O (R04744, EC 4.2.1.17). Catalysed by enoyl-CoA hydratase: L8956_05460; enoyl-CoA hydratase: L8956_18520.
15. (S)-Hydroxydecanoyl-CoA <=> 3-Oxodecanoyl-CoA. (S)-Hydroxydecanoyl-CoA + NAD+ <=> 3-Oxodecanoyl-CoA + NADH + H+ (R04743, EC 1.1.1.35). Catalysed by 3-hydroxyacyl-CoA dehydrogenase: L8956_24640.
16. 3-Oxodecanoyl-CoA <=> Octanoyl-CoA + Acetyl-CoA. Octanoyl-CoA + Acetyl-CoA <=> CoA + 3-Oxodecanoyl-CoA (R03778, EC 2.3.1.16). Catalysed by acetyl-CoA acyltransferase: L8956_03790, L8956_24635.
17. Octanoyl-CoA <=> trans-Oct-2-enoyl-CoA. Octanoyl-CoA + FAD <=> trans-Oct-2-enoyl-CoA + FADH2 (R03777, EC 1.3.8.7). Catalysed by acyl-CoA dehydrogenase: L8956_03785, L8956_07240, L8956_11560, L8956_12970.
18. trans-Oct-2-enoyl-CoA <=> (S)-3-Hydroxyoctanoyl-CoA. (S)-3-Hydroxyoctanoyl-CoA <=> trans-Oct-2-enoyl-CoA + H2O (R04746, EC 4.2.1.17). Catalysed by enoyl-CoA hydratase: L8956_05460; enoyl-CoA hydratase: L8956_18520.
19. (S)-3-Hydroxyoctanoyl-CoA <=> 3-Oxooctanoyl-CoA. (S)-3-Hydroxyoctanoyl-CoA + NAD+ <=> 3-Oxooctanoyl-CoA + NADH + H+ (R04745, EC 1.1.1.35). Catalysed by 3-hydroxyacyl-CoA dehydrogenase: L8956_24640.
20. 3-Oxooctanoyl-CoA <=> Hexanoyl-CoA + Acetyl-CoA. Hexanoyl-CoA + Acetyl-CoA <=> CoA + 3-Oxooctanoyl-CoA (R04747, EC 2.3.1.16). Catalysed by acetyl-CoA acyltransferase: L8956_03790, L8956_24635.
21. Hexanoyl-CoA <=> trans-Hex-2-enoyl-CoA. Hexanoyl-CoA + FAD <=> trans-Hex-2-enoyl-CoA + FADH2 (R04751, EC 1.3.8.1, 1.3.8.7). Catalysed by butyryl-CoA dehydrogenase: L8956_10630, L8956_25785; acyl-CoA dehydrogenase: L8956_03785, L8956_07240, L8956_11560, L8956_12970.
22. trans-Hex-2-enoyl-CoA <=> (S)-Hydroxyhexanoyl-CoA. (S)-Hydroxyhexanoyl-CoA <=> trans-Hex-2-enoyl-CoA + H2O (R04749, EC 4.2.1.17). Catalysed by enoyl-CoA hydratase: L8956_05460.
23. (S)-Hydroxyhexanoyl-CoA <=> 3-Oxohexanoyl-CoA. (S)-Hydroxyhexanoyl-CoA + NAD+ <=> 3-Oxohexanoyl-CoA + NADH + H+ (R04748, EC 1.1.1.35). Catalysed by 3-hydroxyacyl-CoA dehydrogenase: L8956_24640.
24. 3-Oxohexanoyl-CoA <=> Butanoyl-CoA + Acetyl-CoA. Acetyl-CoA + Butanoyl-CoA <=> CoA + 3-Oxohexanoyl-CoA (R01177, EC 2.3.1.16, 2.3.1.9). Catalysed by acetyl-CoA C-acetyltransferase: L8956_04580, L8956_10190, L8956_10200, L8956_10355, L8956_20285, L8956_20375, L8956_25800; acetyl-CoA acyltransferase: L8956_03790, L8956_24635.
25. Butanoyl-CoA <=> Crotonoyl-CoA. Butanoyl-CoA + FAD <=> FADH2 + Crotonoyl-CoA (R01175, EC 1.3.8.1, 1.3.8.7). Catalysed by butyryl-CoA dehydrogenase: L8956_10630, L8956_25785; acyl-CoA dehydrogenase: L8956_03785, L8956_07240, L8956_11560, L8956_12970.
26. Crotonoyl-CoA <=> (S)-3-Hydroxybutanoyl-CoA. (S)-3-Hydroxybutanoyl-CoA <=> Crotonoyl-CoA + H2O (R03026, EC 4.2.1.150, 4.2.1.17). Catalysed by enoyl-CoA hydratase: L8956_05460; short-chain-enoyl-CoA hydratase: L8956_05485, L8956_11945; enoyl-CoA hydratase: L8956_18520.
27. (S)-3-Hydroxybutanoyl-CoA <=> Acetoacetyl-CoA. (S)-3-Hydroxybutanoyl-CoA + NAD+ <=> Acetoacetyl-CoA + NADH + H+ (R01975, EC 1.1.1.35). Catalysed by 3-hydroxyacyl-CoA dehydrogenase: L8956_24640.
28. Acetoacetyl-CoA <=> Acetyl-CoA. 2 Acetyl-CoA <=> CoA + Acetoacetyl-CoA (R00238, EC 2.3.1.16, 2.3.1.9). Catalysed by acetyl-CoA C-acetyltransferase: L8956_04580, L8956_10190, L8956_10200, L8956_10355, L8956_20285, L8956_20375, L8956_25800; acetyl-CoA acyltransferase: L8956_03790, L8956_24635.

## Reaction sequence 3
1. Acetyl-CoA + Oxaloacetate <=> Citrate. Citrate + CoA <=> Acetyl-CoA + H2O + Oxaloacetate (R00351, EC 2.3.3.5). Catalysed by 2-methylcitrate synthase: citZ (L8956_18785).
2. Citrate <=> Isocitrate. Citrate <=> cis-Aconitate + H2O (R01325, EC 4.2.1.3). Catalysed by aconitate hydratase A / 2-methylisocitrate dehydratase: acnA (L8956_11465). Then: Isocitrate <=> cis-Aconitate + H2O (R01900, EC 4.2.1.3). Catalysed by aconitate hydratase A / 2-methylisocitrate dehydratase: acnA. Alternatively: Citrate <=> Isocitrate (R01324, EC 4.2.1.3). Catalysed by aconitate hydratase A / 2-methylisocitrate dehydratase: acnA.
3. Isocitrate <=> 2-Oxoglutarate. Isocitrate + NADP+ <=> Oxalosuccinate + NADPH + H+ (R01899, EC 1.1.1.42). Catalysed by isocitrate dehydrogenase: icd (L8956_18780). Then: Oxalosuccinate <=> 2-Oxoglutarate + CO2 (R00268, EC 1.1.1.42). Catalysed by isocitrate dehydrogenase: icd. Alternatively: Isocitrate + NADP+ <=> 2-Oxoglutarate + CO2 + NADPH + H+ (R00267, EC 1.1.1.42). Catalysed by isocitrate dehydrogenase: icd.
4. 2-Oxoglutarate + Enzyme N6-(lipoyl)lysine => [Dihydrolipoyllysine-residue succinyltransferase] S-succinyldihydrolipoyllysine. 2-Oxoglutarate + Thiamin diphosphate <=> 3-Carboxy-1-hydroxypropyl-ThPP + CO2 (R00621, EC 1.2.4.2). Catalysed by 2-oxoglutarate dehydrogenase E1 component: L8956_14535. Then: 3-Carboxy-1-hydroxypropyl-ThPP + Enzyme N6-(lipoyl)lysine <=> [Dihydrolipoyllysine-residue succinyltransferase] S-succinyldihydrolipoyllysine + Thiamin diphosphate (R03316, EC 1.2.4.2). Catalysed by 2-oxoglutarate dehydrogenase E1 component: L8956_14535. Alternatively: 2-Oxoglutarate + Enzyme N6-(lipoyl)lysine <=> [Dihydrolipoyllysine-residue succinyltransferase] S-succinyldihydrolipoyllysine + CO2 (R01700, EC 1.2.4.2). Catalysed by 2-oxoglutarate dehydrogenase E1 component: L8956_14535.
5. [Dihydrolipoyllysine-residue succinyltransferase] S-succinyldihydrolipoyllysine => Succinyl-CoA + Enzyme N6-(dihydrolipoyl)lysine. Succinyl-CoA + Enzyme N6-(dihydrolipoyl)lysine <=> CoA + [Dihydrolipoyllysine-residue succinyltransferase] S-succinyldihydrolipoyllysine (R02570, EC 2.3.1.61). Catalysed by 2-oxoglutarate dehydrogenase E2 component (dihydrolipoamide succinyltransferase): odhB (L8956_14530).
6. Enzyme N6-(dihydrolipoyl)lysine <=> Enzyme N6-(lipoyl)lysine. Enzyme N6-(dihydrolipoyl)lysine + NAD+ <=> Enzyme N6-(lipoyl)lysine + NADH + H+ (R07618, EC 1.8.1.4). Catalysed by dihydrolipoyl dehydrogenase: lpdA (L8956_05730), lpdA (L8956_07595), lpdA (L8956_12530), lpdA (L8956_16745).
- Alternative to steps 4-5: 2-Oxoglutarate <=> Succinyl-CoA. 2 Reduced ferredoxin + Succinyl-CoA + CO2 + 2 H+ <=> 2 Oxidized ferredoxin + 2-Oxoglutarate + CoA (R01197, EC 1.2.7.11, 1.2.7.3). Catalysed by 2-oxoglutarate/2-oxoacid ferredoxin oxidoreductase subunit alpha: L8956_08665; 2-oxoglutarate/2-oxoacid ferredoxin oxidoreductase subunit beta: L8956_08670.
7. Succinyl-CoA <=> Succinate. ATP + Succinate + CoA <=> ADP + Orthophosphate + Succinyl-CoA (R00405, EC 6.2.1.5). Catalysed by succinyl-CoA synthetase alpha subunit: sucD (L8956_08330); succinyl-CoA synthetase beta subunit: sucC (L8956_08325). Alternatively: Succinyl-CoA + Acetate <=> Acetyl-CoA + Succinate (R10343, EC 2.8.3.18). Catalysed by succinyl-CoA:acetate CoA-transferase: L8956_02970.
8. Succinate <=> Fumarate. Quinone + Succinate <=> Hydroquinone + Fumarate (R02164, EC 1.3.5.1). Catalysed by succinate dehydrogenase flavoprotein subunit: sdhA (L8956_18480); succinate dehydrogenase iron-sulfur subunit: sdhB (L8956_18475); succinate dehydrogenase cytochrome b subunit: L8956_18485.
9. Fumarate <=> (S)-Malate. (S)-Malate <=> Fumarate + H2O (R01082, EC 4.2.1.2). Catalysed by fumarate hydratase, class I: L8956_03235; fumarate hydratase, class II: fumC (L8956_05850).
10. (S)-Malate <=> Oxaloacetate. (S)-Malate + NAD+ <=> Oxaloacetate + NADH + H+ (R00342, EC 1.1.1.37). Catalysed by malate dehydrogenase: mdh (L8956_18775). Alternatively: (S)-Malate + Quinone <=> Oxaloacetate + Hydroquinone (R00361, EC 1.1.5.4). Catalysed by malate dehydrogenase (quinone): L8956_03305.

## Reaction sequence 4 (genes listed for only part of it)
1. GTP <=> Formamidopyrimidine nucleoside triphosphate. GTP + H2O <=> Formamidopyrimidine nucleoside triphosphate (R00428, EC 3.5.4.16). Catalysed by GTP cyclohydrolase IA: folE (L8956_16135).
2. Formamidopyrimidine nucleoside triphosphate <=> 2,5-Diaminopyrimidine nucleoside triphosphate. Formamidopyrimidine nucleoside triphosphate + H2O <=> 2,5-Diaminopyrimidine nucleoside triphosphate + Formate (R05046, EC 3.5.4.16). Catalysed by GTP cyclohydrolase IA: folE.
3. 2,5-Diaminopyrimidine nucleoside triphosphate <=> 2,5-Diamino-6-(5'-triphosphoryl-3',4'-trihydroxy-2'-oxopentyl)-amino-4-oxopyrimidine (R05048, EC 3.5.4.16). Catalysed by GTP cyclohydrolase IA: folE.
4. 2,5-Diamino-6-(5'-triphosphoryl-3',4'-trihydroxy-2'-oxopentyl)-amino-4-oxopyrimidine <=> 7,8-Dihydroneopterin 3'-triphosphate. 7,8-Dihydroneopterin 3'-triphosphate + H2O <=> 2,5-Diamino-6-(5'-triphosphoryl-3',4'-trihydroxy-2'-oxopentyl)-amino-4-oxopyrimidine (R04639, EC 3.5.4.16). Catalysed by GTP cyclohydrolase IA: folE.
5. 7,8-Dihydroneopterin 3'-triphosphate <=> Dihydroneopterin phosphate. Reaction R04638. No gene is listed for this step.
6. Dihydroneopterin phosphate <=> 7,8-Dihydroneopterin. Reaction R04621. No gene is listed for this step.
- Alternative to steps 5-6: 7,8-Dihydroneopterin 3'-triphosphate <=> 7,8-Dihydroneopterin. 7,8-Dihydroneopterin 3'-triphosphate + 3 H2O <=> 7,8-Dihydroneopterin + 3 Orthophosphate (R04620, EC 3.1.3.1). Catalysed by alkaline phosphatase: L8956_24005, L8956_24045, L8956_25370; alkaline phosphatase D: L8956_10730.
7. 7,8-Dihydroneopterin <=> 6-(Hydroxymethyl)-7,8-dihydropterin. 7,8-Dihydroneopterin <=> Glycolaldehyde + 6-(Hydroxymethyl)-7,8-dihydropterin (R03504, EC 4.1.2.25). Catalysed by 7,8-dihydroneopterin aldolase/epimerase/oxygenase: folB (L8956_00440).
8. 6-(Hydroxymethyl)-7,8-dihydropterin <=> 6-Hydroxymethyl-7,8-dihydropterin diphosphate. ATP + 6-(Hydroxymethyl)-7,8-dihydropterin <=> AMP + 6-Hydroxymethyl-7,8-dihydropterin diphosphate (R03503, EC 2.7.6.3). Catalysed by 2-amino-4-hydroxy-6-hydroxymethyldihydropteridine diphosphokinase: folK (L8956_00445).
9. From the product of step 7: 6-(Hydroxymethyl)-7,8-dihydropterin <=> Dihydropteroate. 6-(Hydroxymethyl)-7,8-dihydropterin + 4-Aminobenzoate <=> Dihydropteroate + H2O (R03066, EC 2.5.1.15). Catalysed by dihydropteroate synthase: folP (L8956_00435).
10. From the product of step 8: 6-Hydroxymethyl-7,8-dihydropterin diphosphate <=> Dihydropteroate. 6-Hydroxymethyl-7,8-dihydropterin diphosphate + 4-Aminobenzoate <=> Diphosphate + Dihydropteroate (R03067, EC 2.5.1.15). Catalysed by dihydropteroate synthase: folP.
11. Dihydropteroate <=> Dihydrofolate. ATP + Dihydropteroate + L-Glutamate <=> ADP + Orthophosphate + Dihydrofolate (R02237, EC 6.3.2.12, 6.3.2.17). Catalysed by dihydrofolate synthase / folylpolyglutamate synthase: L8956_18245.
12. Dihydrofolate <=> Tetrahydrofolate. Tetrahydrofolate + NAD+ <=> Dihydrofolate + NADH + H+ (R00936, EC 1.5.1.3). Catalysed by dihydrofolate reductase: L8956_14915. Alternatively: Tetrahydrofolate + NADP+ <=> Dihydrofolate + NADPH + H+ (R00939, EC 1.5.1.3). Catalysed by dihydrofolate reductase: L8956_14915.

## Reaction sequence 5
1. 5-Phospho-alpha-D-ribose 1-diphosphate + L-Glutamine <=> 5-Phosphoribosylamine. 5-Phosphoribosylamine + Diphosphate + L-Glutamate <=> L-Glutamine + 5-Phospho-alpha-D-ribose 1-diphosphate + H2O (R01072, EC 2.4.2.14). Catalysed by amidophosphoribosyltransferase: purF (L8956_02285).
2. 5-Phosphoribosylamine <=> 5'-Phosphoribosylglycinamide. ATP + 5-Phosphoribosylamine + Glycine <=> ADP + Orthophosphate + 5'-Phosphoribosylglycinamide (R04144, EC 6.3.4.13). Catalysed by phosphoribosylamine---glycine ligase: purD (L8956_02305).
3. 5'-Phosphoribosylglycinamide <=> 5'-Phosphoribosyl-N-formylglycinamide. 10-Formyltetrahydrofolate + 5'-Phosphoribosylglycinamide <=> Tetrahydrofolate + 5'-Phosphoribosyl-N-formylglycinamide (R04325, EC 2.1.2.2). Catalysed by phosphoribosylglycinamide formyltransferase 1: purN (L8956_02295). Alternatively: Formate + ATP + 5'-Phosphoribosylglycinamide <=> ADP + Orthophosphate + 5'-Phosphoribosyl-N-formylglycinamide (R06974, EC 6.3.1.21). Catalysed by phosphoribosylglycinamide formyltransferase 2: purT (L8956_24050).
4. 5'-Phosphoribosyl-N-formylglycinamide <=> 2-(Formamido)-N1-(5'-phosphoribosyl)acetamidine. ATP + 5'-Phosphoribosyl-N-formylglycinamide + L-Glutamine + H2O <=> ADP + Orthophosphate + 2-(Formamido)-N1-(5'-phosphoribosyl)acetamidine + L-Glutamate (R04463, EC 6.3.5.3). Catalysed by phosphoribosylformylglycinamidine synthase subunit PurS: purS (L8956_02270); phosphoribosylformylglycinamidine synthase subunit PurQ / glutaminase: purQ (L8956_02275); phosphoribosylformylglycinamidine synthase subunit PurL: purL (L8956_02280).
5. 2-(Formamido)-N1-(5'-phosphoribosyl)acetamidine <=> Aminoimidazole ribotide. ATP + 2-(Formamido)-N1-(5'-phosphoribosyl)acetamidine <=> ADP + Orthophosphate + Aminoimidazole ribotide (R04208, EC 6.3.3.1). Catalysed by phosphoribosylformylglycinamidine cyclo-ligase: purM (L8956_02290).
6. Aminoimidazole ribotide <=> 5-Carboxyamino-1-(5-phospho-D-ribosyl)imidazole. ATP + Aminoimidazole ribotide + HCO3- <=> ADP + Orthophosphate + 5-Carboxyamino-1-(5-phospho-D-ribosyl)imidazole (R07404, EC 6.3.4.18). Catalysed by 5-(carboxyamino)imidazole ribonucleotide synthase: purK (L8956_02255).
7. 5-Carboxyamino-1-(5-phospho-D-ribosyl)imidazole <=> 1-(5-Phospho-D-ribosyl)-5-amino-4-imidazolecarboxylate (R07405, EC 5.4.99.18). Catalysed by 5-(carboxyamino)imidazole ribonucleotide mutase: purE (L8956_02250).
8. 1-(5-Phospho-D-ribosyl)-5-amino-4-imidazolecarboxylate <=> 1-(5'-Phosphoribosyl)-5-amino-4-(N-succinocarboxamide)-imidazole. ATP + 1-(5-Phospho-D-ribosyl)-5-amino-4-imidazolecarboxylate + L-Aspartate <=> ADP + Orthophosphate + 1-(5'-Phosphoribosyl)-5-amino-4-(N-succinocarboxamide)-imidazole (R04591, EC 6.3.2.6). Catalysed by phosphoribosylaminoimidazole-succinocarboxamide synthase: L8956_02265.
9. 1-(5'-Phosphoribosyl)-5-amino-4-(N-succinocarboxamide)-imidazole <=> 1-(5'-Phosphoribosyl)-5-amino-4-imidazolecarboxamide. 1-(5'-Phosphoribosyl)-5-amino-4-(N-succinocarboxamide)-imidazole <=> Fumarate + 1-(5'-Phosphoribosyl)-5-amino-4-imidazolecarboxamide (R04559, EC 4.3.2.2). Catalysed by adenylosuccinate lyase: purB (L8956_02260).
10. 1-(5'-Phosphoribosyl)-5-amino-4-imidazolecarboxamide <=> 1-(5'-Phosphoribosyl)-5-formamido-4-imidazolecarboxamide. 10-Formyltetrahydrofolate + 1-(5'-Phosphoribosyl)-5-amino-4-imidazolecarboxamide <=> Tetrahydrofolate + 1-(5'-Phosphoribosyl)-5-formamido-4-imidazolecarboxamide (R04560, EC 2.1.2.3). Catalysed by phosphoribosylaminoimidazolecarboxamide formyltransferase / IMP cyclohydrolase: purH (L8956_02300).
11. 1-(5'-Phosphoribosyl)-5-formamido-4-imidazolecarboxamide <=> IMP. IMP + H2O <=> 1-(5'-Phosphoribosyl)-5-formamido-4-imidazolecarboxamide (R01127, EC 3.5.4.10). Catalysed by phosphoribosylaminoimidazolecarboxamide formyltransferase / IMP cyclohydrolase: purH.

## Reaction sequence 6
1. beta-D-Glucose 6-phosphate <=> D-Glucono-1,5-lactone 6-phosphate. beta-D-Glucose 6-phosphate + NADP+ <=> D-Glucono-1,5-lactone 6-phosphate + NADPH + H+ (R02736, EC 1.1.1.363, 1.1.1.49). Catalysed by glucose-6-phosphate 1-dehydrogenase: zwf (L8956_16640). Alternatively: beta-D-Glucose 6-phosphate + NAD+ <=> D-Glucono-1,5-lactone 6-phosphate + NADH + H+ (R10907, EC 1.1.1.363). Catalysed by glucose-6-phosphate 1-dehydrogenase: zwf.
2. D-Glucono-1,5-lactone 6-phosphate <=> 6-Phospho-D-gluconate. D-Glucono-1,5-lactone 6-phosphate + H2O <=> 6-Phospho-D-gluconate (R02035, EC 3.1.1.31). Catalysed by 6-phosphogluconolactonase: L8956_13425.
3. 6-Phospho-D-gluconate <=> D-Ribulose 5-phosphate. 6-Phospho-D-gluconate + NADP+ <=> D-Ribulose 5-phosphate + CO2 + NADPH + H+ (R01528, EC 1.1.1.44). Catalysed by 6-phosphogluconate dehydrogenase: gnd (L8956_01985), gndA (L8956_16655). Alternatively: 6-Phospho-D-gluconate + NAD+ <=> D-Ribulose 5-phosphate + CO2 + NADH + H+ (R10221, EC 1.1.1.343). Catalysed by 6-phosphogluconate dehydrogenase: gnd, gndA.
4. D-Ribulose 5-phosphate <=> D-Xylulose 5-phosphate (R01529, EC 5.1.3.1). Catalysed by ribulose-phosphate 3-epimerase: rpe (L8956_08175).

Name of this pathway: Metabolic pathways - Peribacillus frigoritolerans
KEGG pathway pfri01100
Class: Pathway map
